Path2Models BMID000000140880: beta-Alanine metabolism
Organism: Pelobacter propionicus (strain DSM 2379)
4 reactions and 7 genes.
The model assigns no subsystems; reactions are grouped by the KEGG pathway of their KEGG reaction, so a group may be only a fragment of its pathway. Arrows are two-way because the pipeline did not curate directions.

1. beta-alanine:2-oxoglutarate aminotransferase, EC 2.6.1.19, 2.6.1.55
   3-oxopropanoate + L-glutamate ⇌ beta-alanine zwitterion + 2-oxoglutarate  (intracellular)
   Genes: Ppro_0566 or MetaCyc_GHL0_570_MONOMER

2. (R)-Pantoate:beta-alanine ligase (AMP-forming), EC 6.3.2.1
   H(+) + diphosphate(3-) + AMP + (R)-pantothenate ⇌ beta-alanine zwitterion + ATP + (R)-pantoate  (intracellular)
   Genes: Ppro_3535 or MetaCyc_GHL0_3593_MONOMER

3. L-aspartate 1-carboxy-lyase (beta-alanine-forming), EC 4.1.1.11, 4.1.1.15
   H(+) + L-aspartate(1-) ⇌ CO(2) + beta-alanine zwitterion  (intracellular)
   Genes: Ppro_0931 or Ppro_3533 or MetaCyc_GHL0_3591_MONOMER

4. L-Alanine:3-oxopropanoate aminotransferase, EC 2.6.1.18
   3-oxopropanoate + L-alanine zwitterion ⇌ beta-alanine zwitterion + pyruvate  (intracellular)
   Genes: Ppro_0566

Genes: Ppro_0566, MetaCyc_GHL0_570_MONOMER, Ppro_3535, MetaCyc_GHL0_3593_MONOMER, Ppro_0931, Ppro_3533, MetaCyc_GHL0_3591_MONOMER